beta-Alanine metabolism in Escherichia hermannii NBRC 105704
Subsystem of AGORA 1.03 Escherichia hermannii NBRC 105704, a genome-scale metabolic model of Escherichia hermannii NBRC 105704. It holds 4 reactions and 5 genes.

- 4-Aminobutanal + H2O + NAD+ → 4-Aminobutanoate + 2 H+ + NADH in the cytosol. Aminobutyraldehyde Dehydrogenase (EC 1.2.1.-, 1.2.1.19, 1.2.1.3), encoded by g.24323.CDS.2224 or g.24323.CDS.3659 or (g.24323.CDS.2265 or g.24323.CDS.691).
- 4-Aminobutanal + H2O + NADP+ ⇌ 4-Aminobutanoate + 2 H+ + NADPH in the cytosol. 4-Aminobutyraldehyde:nad[c]+ oxidoreductase, encoded by g.24323.CDS.2224.
- L-aspartate(1-) + H+ → beta-alanine + CO2 in the cytosol. Aspartate 1-Decarboxylase (EC 4.1.1.11, 4.1.1.15), encoded by 1115512.3.peg.2860.
- beta-Aminopropion aldehyde + H2O + NAD+ → beta-alanine + 2 H+ + NADH in the cytosol. Beta-Aminopropion Aldehyde:NAD+ Oxidoreductase, encoded by g.24323.CDS.2224.

Genes: g.24323.CDS.2224, g.24323.CDS.3659, g.24323.CDS.2265, g.24323.CDS.691, 1115512.3.peg.2860